# Ubiquinone and other terpenoid-quinone biosynthesis - Paraburkholderia sp. DD10
KEGG pathway padd00130
Organism: Paraburkholderia sp. DD10 (Prokaryotes > Bacteria > Betaproteobacteria > Paraburkholderia)
Projected from a reference pathway through KEGG orthologs, so not all of it need apply to this organism.
Only part of this genome's gene assignments is listed here.
Class: Metabolism > Metabolism of cofactors and vitamins

Reactions:
2-Polyprenyl-6-hydroxyphenol => 2-Polyprenyl-6-methoxyphenol. 2-Polyprenyl-6-hydroxyphenol + S-Adenosyl-L-methionine <=> 2-Polyprenyl-6-methoxyphenol + S-Adenosyl-L-homocysteine (R08769, EC 2.1.1.222). Catalysed by 2-polyprenyl-6-hydroxyphenyl methylase / 3-demethylubiquinone-9 3-methyltransferase: ubiG (ACOCG7_26225).
3-Demethylubiquinol => Ubiquinol. S-Adenosyl-L-methionine + 3-Demethylubiquinol <=> S-Adenosyl-L-homocysteine + Ubiquinol (R12657, EC 2.1.1.64). Catalysed by 2-polyprenyl-6-hydroxyphenyl methylase / 3-demethylubiquinone-9 3-methyltransferase: ubiG.
